One subsystem of Path2Models BMID000000140550, a genome-scale metabolic model of Sphingomonas wittichii (strain RW1 / DSM 6014 / JCM 10273): 1 reaction and 1 gene.
The model assigns no subsystems; reactions are grouped by the KEGG pathway of their KEGG reaction, so a group may be only a fragment of its pathway. Arrows are two-way because the pipeline did not curate directions.

- H(+) + L-serine + palmitoyl-CoA ⇌ CoA + CO(2) + 3-dehydro-D-sphinganine in the intracellular. Palmitoyl-CoA:L-serine C-palmitoyltransferase (decarboxylating) (EC 2.3.1.50), encoded by MetaCyc_GHZK_3947_MONOMER.

Subsystem: Sphingolipid metabolism